Ecoli_WT_BlockedRemoved (lasillje/MSC-Thermo): Methylglyoxal Metabolism
Organism: an organism or community that the file does not name
3 reactions.
The model file names no subsystems; reactions are grouped by the subsystem or pathway that their identifiers have in BiGG, VMH, KEGG or MetaCyc, so a group may be only a fragment of its pathway.

1. Methylglyoxal synthase (MGSA), EC 4.2.3.3
   Dihydroxyacetone phosphate ⇌ Methylglyoxal + Phosphate  (cytosol)

2. Lactoylglutathione lyase (LGTHL), EC 4.4.1.5
   Reduced glutathione + Methylglyoxal + 0.1152 H+ ⇌ (R)-S-Lactoylglutathione  (cytosol)

3. Hydroxyacylglutathione hydrolase (GLYOX), EC 3.1.2.6
   H2O + (R)-S-Lactoylglutathione ⇌ Reduced glutathione + lac-D + 1.1152 H+  (cytosol)